iCB925 (desmondlun/MOST), a genome-scale metabolic model of an organism or community that the file does not name: subsystems with one or two reactions

- hxdcal + nadp <-> 2thexdec + h + nadph in the cytoplasm. 2ALKRED, encoded by Cbei_0379.
Subsystem: Sphingolipid metabolism

- 2ins + gln-L -> 2kgtmt + scyins in the cytoplasm. 2INST, encoded by Cbei_4882 or Cbei_4711.
- atp + glc-D -> adp + g6p + h in the cytoplasm. Hexokinase (D-glucose:ATP) (EC 2.7.1.1), encoded by Cbei_4567 or Cbei_4895.
Subsystem: Streptomycin biosynthesis

- h + hLkynr -> 3hxkynam + co2 in the cytoplasm. 3-Hydroxykynurenamine decarboxy-lyase (EC 4.1.1.-), encoded by Cbei_4408.
- h2o + iad -> ind3ac + nh4 in the cytoplasm. Amidase (EC 3.5.1.4), encoded by Cbei_2128.
Subsystem: Tryptophan metabolism

- h2o + hydcarrbmetmucsa + nad <-> cmethydmuc + nadh in the cytoplasm. CMHMSADH, encoded by Cbei_0674.
- cmethydmuc -> h + opet in the cytoplasm. 5C2HI, encoded by Cbei_4954.
Subsystem: Tyrosine metabolism

- 2oxoadp + glu-L <-> L2aadp + akg in the cytoplasm. 2 aminoadipate transaminase (EC 2.6.1.39), encoded by Cbei_2083.
Subsystem: Lysine biosynthesis /// Lysine degradation

- 2c25dho -> 5odhf2a + co2 + h in the cytoplasm. 4 carboxymuconolactone decarboxylase (EC 4.1.1.44), encoded by Cbei_2729 or Cbei_2372 or Cbei_1502 or Cbei_3752.
- 5odhf2a + h2o <-> 3oxoadp + h in the cytoplasm. ABHYDFLD, encoded by Cbei_3238.
Subsystem: Benzoate degradation via hydroxylation

- 4abutn + h2o + nad -> 4abut + 2 h + nadh in the cytoplasm. Aminobutyraldehyde dehydrogenase (EC 1.2.1.19), encoded by Cbei_0729.
Subsystem: Arginine and proline metabolism /// beta-Alanine metabolism

- 2 accoa <-> aacoa + coa in the cytoplasm. ACACT1, encoded by Cbei_0411 or Cbei_3630.
Subsystem: Benzoate degradation via CoA ligation /// Butanoate metabolism /// Fatty acid metabolism /// Lysine degradation /// Propanoate metabolism /// Pyruvate metabolism /// Synthesis and degradation of ketone bodies /// Tryptophan metabolism /// Valine, leucine and isoleucine degradation

- accoa + atp + hco3 -> adp + h + malcoa + pi in the cytoplasm. Acetyl-CoA carboxylase (EC 6.4.1.2), encoded by Cbei_1077 or Cbei_1075 or Cbei_1073 or Cbei_2754.
Subsystem: Propanoate metabolism /// Pyruvate metabolism

- 2obut + h + pyr -> 2ahbut + co2 in the cytoplasm. 2-aceto-2-hydroxybutanoate synthase (EC 2.2.1.6), encoded by Cbei_0217.
- 2ahbut + h + nadph -> 23dhmp + nadp in the cytoplasm. Ketol-acid reductoisomerase (2-Acetolactate) (EC 1.1.1.86), encoded by Cbei_0218.
Subsystem: Valine, Leucine, and Isoleucine Metabolism

- h + 2 pyr -> alac-S + co2 in the cytoplasm. Acetolactate synthase (EC 4.1.3.18), encoded by Cbei_0217 or Cbei_2647 or Cbei_2646 or Cbei_0212.
Subsystem: Pantothenate and CoA biosynthesis /// C5-Branched dibasic acid metabolism

- cit <-> icit in the cytoplasm. Aconitate hydratase (EC 4.2.1.3), encoded by Cbei_0070.
Subsystem: Citrate cycle (TCA cycle) /// Glyoxylate and dicarboxylate metabolism

- acac + h -> acetone + co2 in the cytoplasm. ADC, encoded by Cbei_3835.
Subsystem: Propanoate metabolism /// Synthesis and degradation of ketone bodies

- amet + h <-> ametam + co2 in the cytoplasm. Adenosylmethionine decarboxylase (EC 4.1.1.50), encoded by Cbei_4412.
Subsystem: Cysteine and methionine metabolism /// Arginine and proline metabolism

- atp + h + so4 -> aps + ppi in the cytoplasm. Sulfate adenylyltransferase (EC 2.7.7.4), encoded by Cbei_4186 or Cbei_4187.
- aps + atp -> adp + h + paps in the cytoplasm. Adenylyl-sulfate kinase (EC 2.7.1.25), encoded by Cbei_4186.
Subsystem: Purine metabolism /// Sulfur metabolism

- 2ameph + 2 h + pyr <-> ala-L + phosnacet in the cytoplasm. AEPPAT, encoded by Cbei_4336.
- pep <-> 3pop in the cytoplasm. PEPPM, encoded by Cbei_4338.
Subsystem: Phosphonate and phosphinate metabolism

- 2 ala-D + atp -> adp + alaala + h + pi in the cytoplasm. ALAALA, encoded by Cbei_0581.
Subsystem: D-Alanine metabolism /// Peptidoglycan biosynthesis

- ala-L <-> ala-D in the cytoplasm. Alanine racemase (EC 5.1.1.1), encoded by Cbei_2758 or Cbei_4113 or Cbei_0863 or Cbei_0731 or Cbei_0234 or Cbei_2457 or Cbei_0047 or Cbei_4422 or Cbei_1831 or Cbei_4148.
- akg + ala-D <-> glu-D + pyr in the cytoplasm. D-alanine transaminase (EC 2.6.1.21), encoded by Cbei_2762.
Subsystem: D-Alanine metabolism

- acald + h2o + nad -> ac + 2 h + nadh in the cytoplasm. Aldehyde dehydrogenase (acetaldehyde, NAD) (EC 1.2.1.3), encoded by Cbei_0727 or Cbei_1953.
- lac-L + nad <-> h + nadh + pyr in the cytoplasm. L-lactate dehydrogenase (EC 1.1.1.27), encoded by Cbei_4072 or Cbei_4903 or Cbei_2789.
Subsystem: Glycolysis / Gluconeogenesis /// Pyruvate metabolism

- allphn + 3 h + h2o -> 2 co2 + 2 nh4 in the cytoplasm. Allophanate hydrolase (EC 3.5.1.54), encoded by Cbei_2756 or Cbei_2757.
Subsystem: Arginine and proline metabolism /// Atrazine degradation

- aa + h + h2o -> acryl + nh4 in the cytoplasm. R311-RXN (EC 3.5.1.4), encoded by Cbei_2128 or Cbei_2077.
Subsystem: Styrene degradation

- amnpentam + h2o <-> amnpent + nh4 in the cytoplasm. APAAH, encoded by Cbei_4352.
- h2o + nad + saccrp-L <-> L2aadp6sa + glu-L + h + nadh in the cytoplasm. SACCD1x, encoded by Cbei_4409.
Subsystem: Lysine degradation

- akg + ala-B <-> glu-L + msa in the cytoplasm. APAT2, encoded by Cbei_4347.
Subsystem: beta-Alanine metabolism /// Propanoate metabolism

- asp-L + atp + citr-L -> amp + argsuc + h + ppi in the cytoplasm. Argininosuccinate synthase (EC 6.3.4.5), encoded by Cbei_4515.
- argsuc -> arg-L + fum in the cytoplasm. Argininosuccinate lyase (EC 4.3.2.1), encoded by Cbei_4516.
Subsystem: Alanine, aspartate and glutamate metabolism /// Arginine and proline metabolism

- asn-L + h2o -> asp-L + nh4 in the cytoplasm. L-asparaginase (EC 3.5.1.1), encoded by Cbei_2395.
Subsystem: Alanine, aspartate and glutamate metabolism /// Cyanoamino acid metabolism /// Nitrogen metabolism

- asp-L + h -> ala-B + co2 in the cytoplasm. Aspartate 1-decarboxylase (EC 4.1.1.11), encoded by Cbei_2608.
- ala-B + atp + pant-R -> amp + h + pnto-R + ppi in the cytoplasm. Pantothenate synthase (EC 6.3.2.1), encoded by Cbei_2609.
Subsystem: Pantothenate and CoA biosynthesis /// beta-Alanine metabolism

- 2 atp + gln-L + h2o + hco3 -> 2 adp + cbp + glu-L + 2 h + pi in the cytoplasm. Carbamoyl-phosphate synthase (glutamine-hydrolysing) (EC 6.3.5.5), encoded by Cbei_0028 or Cbei_0029.
- asp-L + cbp -> cbasp + h + pi in the cytoplasm. Aspartate carbamoyltransferase (EC 2.1.3.2), encoded by Cbei_1000 or Cbei_1001.
Subsystem: Alanine, aspartate and glutamate metabolism /// Pyrimidine metabolism

- asp-L + atp -> 4pasp + adp in the cytoplasm. Aspartate kinase (EC 2.7.2.4), encoded by Cbei_1211 or Cbei_4207.
Subsystem: Glycine, serine and threonine metabolism /// Lysine biosynthesis /// Cysteine and methionine metabolism

- nad + xol7ah3 -> h + nadh + xol7ah2al in the cytoplasm. ATBCR, encoded by Cbei_0305.
Subsystem: Primary bile acid biosynthesis

- bdg2hc + h2o -> 2coum + glc-D + h in the cytoplasm. Beta-D-Glucosyl-2-coumarinate glucohydrolase (EC 3.2.1.21), encoded by Cbei_4566 or Cbei_1477 or Cbei_3814.
Subsystem: Phenylpropanoid biosynthesis

- benzp + h2o -> bz + h + pi in the cytoplasm. BPPH, encoded by Cbei_4233.
Subsystem: Benzoate degradation via CoA ligation

- c2m26dcoa + h2o -> 3h26dm5coa in the cytoplasm. C2M26DCOAHL, encoded by Cbei_2230 or Cbei_2231.
- h2o + t2m26dcoa -> 3h26dm5coa in the cytoplasm. T2M26DCOAHL, encoded by Cbei_2230 or Cbei_2231.
Subsystem: Limonene and pinene degradation

- atp + co2 + nh4 -> adp + cbp + 2 h in the cytoplasm. CBMK (EC 2.7.2.2), encoded by Cbei_1969.
Subsystem: Arginine and proline metabolism /// Nitrogen metabolism /// Purine metabolism

- cdpdag_CB + ser-L -> cmp + h + ps_CB in the cytoplasm. CDPDGP_CB, encoded by Cbei_0572.
- h + ps_CB -> co2 + pe_CB in the cytoplasm. PSD_CB, encoded by Cbei_0018.
Subsystem: Glycerophospholipid metabolism /// Glycine, serine and threonine metabolism

- cyst-L + h2o -> 2obut + cys-L + nh4 in the cytoplasm. Cystathionine g lyase (EC 4.4.1.1), encoded by Cbei_0629.
Subsystem: Cysteine and methionine metabolism /// Glycine, serine and threonine metabolism /// Nitrogen metabolism

- hcys-L + ser-L -> cyst-L + h2o in the cytoplasm. Cystathionine beta synthase (EC 4.2.1.22), encoded by Cbei_0630.
Subsystem: Cysteine and methionine metabolism /// Glycine, serine and threonine metabolism

- 12dgr_CB + atp -> adp + h + pa_CB in the cytoplasm. DAGK_CB, encoded by Cbei_0844.
- h2o + pa_CB <-> 12dgr_CB + pi in the cytoplasm. PAPA_CB, encoded by Cbei_0844.
Subsystem: Glycerolipid metabolism /// Glycerophospholipid metabolism

- 2ddglcn + atp -> 2ddg6p + adp + h in the cytoplasm. 2-dehydro-3-deoxygluconokinase (EC 2.7.1.45), encoded by Cbei_1837 or Cbei_4648.
Subsystem: Pentose and glucuronate interconversions /// Pentose phosphate pathway

- fol + nadph -> dhf + nadp in the cytoplasm. Folate reductase (EC 1.5.1.3), encoded by Cbei_2234 or Cbei_4953.
- dhf + h + nadph -> nadp + thf in the cytoplasm. Dihydrofolate reductase (EC 1.5.1.3), encoded by Cbei_2234 or Cbei_4953.
Subsystem: Folate biosynthesis /// One carbon pool by folate

- 56dura + h2o <-> cala + h in the cytoplasm. Dihydropyrimidinase (5,6-dihydrouracil) (EC 3.5.2.2), encoded by Cbei_1942 or Cbei_1970.
- cala + 2 h + h2o <-> ala-B + co2 + nh4 in the cytoplasm. B-ureidopropionase (EC 3.5.1.6), encoded by Cbei_1944.
Subsystem: Pantothenate and CoA biosynthesis /// Pyrimidine metabolism /// beta-Alanine metabolism

- ahdt + h2o -> dhpmp + h + ppi in the cytoplasm. Dihydroneopterin triphosphate pyrophosphatase (EC 3.6.1.67), encoded by Cbei_1824.
- dhpmp + h2o -> dhnpt + pi in the cytoplasm. Dihydroneopterin monophosphate dephosphorylase (EC 3.6.1, 3.6.1.-), encoded by Cbei_1824.
Subsystem: RNA degradation

- 56dura + nadp <-> h + nadph + ura in the cytoplasm. Dihydrouracil dehydrogenase (NADP) (EC 1.3.1.2), encoded by Cbei_1943.
Subsystem: Pyrimidine metabolism /// beta-Alanine metabolism /// Pantothenate and CoA biosynthesis

- 3hbcoa <-> b2coa + h2o in the cytoplasm. 3-hydroxyacyl-CoA dehydratase (3-hydroxybutanoyl-CoA) (EC 4.2.1.17), encoded by Cbei_2230 or Cbei_2231.
Subsystem: Benzoate degradation via CoA ligation /// Butanoate metabolism /// Fatty acid metabolism /// Lysine degradation /// Tryptophan metabolism

- 2chl4hydxy6am235tria + h2o <-> 24dhydxy6am135tria + hcl in the cytoplasm. EHIT, encoded by Cbei_2067.
Subsystem: Atrazine degradation

- for + nad -> co2 + nadh in the cytoplasm. Formate dehydrogenase (EC 1.2.1.2), encoded by Cbei_3798 or Cbei_3801.
Subsystem: Glyoxylate and dicarboxylate metabolism /// Methane metabolism

- for + nadp -> co2 + nadph in the cytoplasm. FDHy, encoded by Cbei_3801.
Subsystem: Methane metabolism

- Lfmkynr + h2o -> Lkynr + for + h in the cytoplasm. N Formyl L kynurenine amidohydrolase (EC 3.5.1.9), encoded by Cbei_0277 or Cbei_3925.
Subsystem: Glyoxylate and dicarboxylate metabolism /// Tryptophan metabolism

- fmet + h2o <-> for + met-L in the cytoplasm. FMETD, encoded by Cbei_3511.
Subsystem: Cysteine and methionine metabolism /// Glyoxylate and dicarboxylate metabolism

- fmn + h + nadph -> fmnh2 + nadp in the cytoplasm. FMN reductase  NADPH dependent, encoded by Cbei_3580 or Cbei_3484 or Cbei_3354 or Cbei_0739 or Cbei_3046 or Cbei_2735 or Cbei_0273 or Cbei_4970 or Cbei_2211 or Cbei_4585 or Cbei_4524 or Cbei_2055 or Cbei_3895 or Cbei_3737.
Subsystem: Butirosin and neomycin biosynthesis /// Porphyrin and chlorophyll metabolism

- fum + mql8 -> mqn8 + succ in the cytoplasm. Fumarate reductase (EC 1.3.99.1), encoded by Cbei_0793.
- fum + q8h2 -> q8 + succ in the cytoplasm. Fumarate reductase, encoded by Cbei_0793.
Subsystem: Citrate cycle (TCA cycle) /// Oxidative phosphorylation

- gal1p + h + utp -> ppi + udpgal in the cytoplasm. Galactose 1 phosphate uridylyltransferase (EC 2.7.7.10, 2.7.7.64), encoded by Cbei_4134 or Cbei_4421.
- udpg -> udpgal in the cytoplasm. UDPglucose 4-epimerase (EC 5.1.3.2), encoded by Cbei_4420 or Cbei_4712.
Subsystem: Amino sugar and nucleotide sugar metabolism /// Galactose metabolism

- g1p + h + utp -> ppi + udpg in the cytoplasm. GALU (EC 2.7.7.9), encoded by Cbei_4618 or Cbei_1727.
Subsystem: Galactose metabolism /// Amino sugar and nucleotide sugar metabolism /// Pentose and glucuronate interconversions /// Starch and sucrose metabolism

- 10fthf + gar -> fgam + h + thf in the cytoplasm. Phosphoribosylglycinamide formyltransferase (EC 2.1.2.2), encoded by Cbei_1058.
Subsystem: One carbon pool by folate /// Purine metabolism

- atp + for + gar -> adp + fgam + h + pi in the cytoplasm. GAR transformylase-T (EC 2.1.2, 2.1.2.-), encoded by Cbei_1058.
Subsystem: Purine and Pyrimidine Biosynthesis

- atp + gdp -> amp + h + ppgpp in the cytoplasm. GDP diphosphokinase (EC 2.7.6.5), encoded by Cbei_1540.
Subsystem: Cofactor and Prosthetic Group Biosynthesis

- f6p + gln-L -> gam6p + glu-L in the cytoplasm. Glutamine-fructose-6-phosphate transaminase (EC 2.6.1.16), encoded by Cbei_0246 or Cbei_4556 or Cbei_4799.
Subsystem: Amino sugar and nucleotide sugar metabolism /// Alanine, aspartate and glutamate metabolism

- gly + h2o + mlthf -> ser-L + thf in the cytoplasm. GHMT2 (EC 2.1.2.1), encoded by Cbei_1868.
Subsystem: Cyanoamino acid metabolism /// Glycine, serine and threonine metabolism /// Methane metabolism /// One carbon pool by folate

- atp + glu-L + nh4 -> adp + gln-L + h + pi in the cytoplasm. Glutamine synthetase (EC 6.3.1.2), encoded by Cbei_0444 or Cbei_4206.
Subsystem: Alanine, aspartate and glutamate metabolism /// Nitrogen metabolism /// Arginine and proline metabolism

- atp + glyc-R -> 3pg + adp + h in the cytoplasm. Glycerate kinase (EC 2.7.1.31), encoded by Cbei_4479.
Subsystem: Glycerolipid metabolism /// Glycine, serine and threonine metabolism /// Glyoxylate and dicarboxylate metabolism

- 6pgc + nadp -> co2 + nadph + ru5p-D in the cytoplasm. Phosphogluconate dehydrogenase (EC 1.1.1.44), encoded by Cbei_2192.
Subsystem: Glutathione metabolism /// Pentose phosphate pathway

- 15HPET + 2 gthrd + h -> gthox + h2o + hete in the cytoplasm. GT15HPETEOR, encoded by Cbei_0389 or Cbei_0777.
- 5HPET + 2 gthrd + h <-> 5hete + gthox + h2o in the cytoplasm. GT5HPETEOR, encoded by Cbei_0389 or Cbei_0777.
Subsystem: Arachidonic acid metabolism

- aacoa + h + nadh -> 3hbcoa + nad in the cytoplasm. (S)-3-Hydroxybutanoyl-CoA:NAD oxidoreductase (EC 1.1.1.35), encoded by Cbei_0325.
Subsystem: Fatty acid metabolism /// Lysine degradation /// Tryptophan metabolism /// Butanoate metabolism

- aacoa + h + nadph -> 3hbcoa + nadp in the cytoplasm. HACD1y, encoded by Cbei_0325.
Subsystem: Benzoate degradation via CoA ligation /// Butanoate metabolism

- accoa + akg + h2o -> coa + h + hcit in the cytoplasm. Homocitrate synthase, encoded by Cbei_0069 or Cbei_2012.
Subsystem: Lysine biosynthesis /// Pyruvate metabolism

- atp + fru -> adp + f6p + h in the cytoplasm. Hexokinase (D-fructose:ATP) (EC 2.7.1.1), encoded by Cbei_3497 or Cbei_5009 or Cbei_4565.
Subsystem: Amino sugar and nucleotide sugar metabolism /// Fructose and mannose metabolism /// Starch and sucrose metabolism

- h + hydisphtac -> co2 + saliac in the cytoplasm. HIPADC, encoded by Cbei_4408.
Subsystem: 1- and 2-Methylnaphthalene degradation

- 34hpp + h -> 4hoxpacd + co2 in the cytoplasm. HPPCL, encoded by Cbei_4408.
Subsystem: Tyrosine metabolism /// Isoquinoline alkaloid biosynthesis

- h + hpyr + nadh -> glyc-R + nad in the cytoplasm. Hydroxypyruvate reductase (NADH) (EC 1.1.1.26, 1.1.1.29, 1.1.1.81), encoded by Cbei_1946.
Subsystem: Glycine, serine and threonine metabolism /// Glyoxylate and dicarboxylate metabolism

- icit + nadp <-> akg + co2 + nadph in the cytoplasm. ICDHy, encoded by Cbei_4199.
Subsystem: Glutathione metabolism /// Reductive carboxylate cycle (CO2 fixation)

- akg + ile-L <-> 3mop + glu-L in the cytoplasm. Isoleucine transaminase (EC 2.6.1.42), encoded by Cbei_1043 or Cbei_4313.
- akg + leu-L <-> 4mop + glu-L in the cytoplasm. Leucine transaminase (EC 2.6.1.42, 2.6.1.6, 2.6.1.67), encoded by Cbei_1043 or Cbei_4313.
Subsystem: Valine, leucine and isoleucine biosynthesis /// Valine, leucine and isoleucine degradation

- inost + nad <-> 2ins + h + nadh in the cytoplasm. Inositol 2-dehydrogenase (EC 1.1.1.18), encoded by Cbei_4547 or Cbei_4619.
Subsystem: Streptomycin biosynthesis /// Inositol phosphate metabolism

- 3mob + accoa + h2o -> 3c3hmp + coa + h in the cytoplasm. 2-isopropylmalate synthase (EC 4.1.3.12), encoded by Cbei_0213 or Cbei_2175 or Cbei_2011.
Subsystem: Pyruvate metabolism /// Valine, leucine and isoleucine biosynthesis

- h + lys-L -> 15dap + co2 in the cytoplasm. Lysine decarboxylase (EC 4.1.1.18), encoded by Cbei_4154.
Subsystem: Lysine degradation /// Tropane, piperidine and pyridine alkaloid biosynthesis

- gtp + h + man1p -> gdpmann + ppi in the cytoplasm. Mannose 1 phosphate guanylyltransferase (EC 2.7.7.13), encoded by Cbei_0318.
Subsystem: Fructose and mannose metabolism /// Amino sugar and nucleotide sugar metabolism

- h + nadh + oaa -> mal-L + nad in the cytoplasm. Malate dehydrogenase (EC 1.1.1.37), encoded by Cbei_0331.
Subsystem: Carbon fixation in photosynthetic organisms /// Citrate cycle (TCA cycle) /// Pyruvate metabolism /// Reductive carboxylate cycle (CO2 fixation) /// Glyoxylate and dicarboxylate metabolism

- 2 h + mlthf + nadh -> 5mthf + nad in the cytoplasm. 5,10-methylenetetrahydrofolate reductase (NADH) (EC 1.5.1.20), encoded by Cbei_1828.
- 2 h + mlthf + nadph -> 5mthf + nadp in the cytoplasm. 5 10 methylenetetrahydrofolatereductase  NADPH (EC 1.5.1.20), encoded by Cbei_1828.
Subsystem: Methane metabolism /// One carbon pool by folate

- 2 h + 2 nadh + 2 q8 -> 2 nad + 2 q8h2 in the cytoplasm. NADH dehydrogenase (ubiquinone-8 & 3 protons) (EC 1.6.5.3), encoded by Cbei_2994 or Cbei_4112.
- h2o + ppi -> h + 2 pi in the cytoplasm. Inorganic diphosphatase (EC 3.6.1.1), encoded by Cbei_5050 or Cbei_4245.
Subsystem: Oxidative phosphorylation

- dmbzid + nicrnt -> 5prdmbz + h + nac in the cytoplasm. Nicotinate-nucleotide dimethylbenzimidazole phosphoribosyltransferase (EC 2.4.2.21), encoded by Cbei_1262.
- 5prdmbz + h2o -> pi + rdmbzi in the cytoplasm. Alpha-ribazole 5-phosphate phosphatase (EC 3.1.3.73), encoded by Cbei_1267.
Subsystem: Porphyrin and chlorophyll metabolism /// Riboflavin metabolism

- h + msa -> acald + co2 in the cytoplasm. OPDC, encoded by Cbei_4408.
Subsystem: 3-Chloroacrylic acid degradation

- atp + hco3 + pyr -> adp + h + oaa + pi in the cytoplasm. Pyruvate carboxylase (EC 6.4.1.1), encoded by Cbei_4960.
Subsystem: Citrate cycle (TCA cycle) /// Pyruvate metabolism

- atp + f6p -> adp + fdp + h in the cytoplasm. Phosphofructokinase (EC 2.7.1.11), encoded by Cbei_0998 or Cbei_4852.
Subsystem: Fructose and mannose metabolism /// Glycolysis / Gluconeogenesis /// Pentose phosphate pathway

- coa + pyr -> accoa + for in the cytoplasm. Pyruvate formate lyase (EC 1.97.1.4, 2.3.1.54), encoded by Cbei_1011 or Cbei_4061 or Cbei_1009 or Cbei_0705 or Cbei_0315.
Subsystem: Butanoate metabolism /// Pyruvate metabolism

- g6p <-> f6p in the cytoplasm. Glucose-6-phosphate isomerase (EC 5.3.1.9), encoded by Cbei_0341.
Subsystem: Glycolysis / Gluconeogenesis /// Pentose phosphate pathway /// Starch and sucrose metabolism /// Amino sugar and nucleotide sugar metabolism

- 3pg + atp <-> 13dpg + adp in the cytoplasm. Phosphoglycerate kinase (EC 2.7.2.3), encoded by Cbei_0598.
Subsystem: Carbon fixation in photosynthetic organisms /// Glycolysis / Gluconeogenesis

- g1p <-> g6p in the cytoplasm. Phosphoglucomutase (EC 5.4.2.2), encoded by Cbei_0983.
Subsystem: Amino sugar and nucleotide sugar metabolism /// Galactose metabolism /// Glycolysis / Gluconeogenesis /// Starch and sucrose metabolism

- akg + phe-L <-> glu-L + phpyr in the cytoplasm. Phenylalanine transaminase (EC 2.6.1.58), encoded by Cbei_1318 or Cbei_4316 or Cbei_4794 or Cbei_1812.
Subsystem: Phenylalanine metabolism /// Phenylalanine, tyrosine and tryptophan biosynthesis

- coa + fdxox + pyr -> accoa + co2 + fdxrd + h in the cytoplasm. POR4, encoded by Cbei_1853 or Cbei_4318 or Cbei_1458.
Subsystem: Butanoate metabolism /// Citrate cycle (TCA cycle) /// Glycolysis / Gluconeogenesis /// Pyruvate metabolism /// Reductive carboxylate cycle (CO2 fixation)

- atp + oaa -> adp + co2 + pep in the cytoplasm. Phosphoenolpyruvate carboxykinase (EC 4.1.1.49), encoded by Cbei_1025.
Subsystem: Carbon fixation in photosynthetic organisms /// Citrate cycle (TCA cycle) /// Glycolysis / Gluconeogenesis /// Pyruvate metabolism

- atp + pi + pyr -> amp + h + pep + ppi in the cytoplasm. Pyruvate,phosphate dikinase. (EC 2.7.9.1), encoded by Cbei_0849.
Subsystem: Carbon fixation in photosynthetic organisms /// Pyruvate metabolism

- r1p <-> r5p in the cytoplasm. Phosphopentomutase (EC 5.4.2.7), encoded by Cbei_3127.
- atp + r5p -> amp + h + prpp in the cytoplasm. Phosphoribosylpyrophosphate synthetase (EC 2.7.6.1), encoded by Cbei_2432 or Cbei_2076 or Cbei_0082.
Subsystem: Pentose phosphate pathway /// Purine metabolism

- nad + pphn -> 34hpp + co2 + nadh in the cytoplasm. Prephenate dehydrogenase (EC 1.3.1.12), encoded by Cbei_4568.
- akg + tyr-L <-> 34hpp + glu-L in the cytoplasm. Tyrosine transaminase (EC 2.6.1.5), encoded by Cbei_4316 or Cbei_4794.
Subsystem: Novobiocin biosynthesis /// Phenylalanine, tyrosine and tryptophan biosynthesis

- atp + h2o + pyr -> amp + 2 h + pep + pi in the cytoplasm. Phosphoenolpyruvate synthase (EC 2.7.9.2), encoded by Cbei_2066 or Cbei_3516 or Cbei_3859 or Cbei_3862.
Subsystem: Pyruvate metabolism /// Reductive carboxylate cycle (CO2 fixation)

- 3hpcoa <-> h2o + prpncoa in the cytoplasm. PRPNCOAHYD, encoded by Cbei_2230 or Cbei_2231.
Subsystem: Propanoate metabolism /// beta-Alanine metabolism

- accoa + pi <-> actp + coa in the cytoplasm. PTA, encoded by Cbei_3402 or Cbei_1164.
Subsystem: Propanoate metabolism /// Pyruvate metabolism /// Taurine and hypotaurine metabolism

- adp + h + pep -> atp + pyr in the cytoplasm. Pyruvate kinase (EC 2.7.1.40), encoded by Cbei_1412 or Cbei_4851 or Cbei_0485.
Subsystem: Carbon fixation in photosynthetic organisms /// Glycolysis / Gluconeogenesis /// Purine metabolism /// Pyruvate metabolism

- ru5p-D <-> xu5p-D in the cytoplasm. Ribulose 5-phosphate 3-epimerase (EC 5.1.3.1), encoded by Cbei_0547 or Cbei_1153 or Cbei_0529 or Cbei_0226.
Subsystem: Carbon fixation in photosynthetic organisms /// Pentose and glucuronate interconversions /// Pentose phosphate pathway

- g3p + s7p <-> r5p + xu5p-D in the cytoplasm. Transketolase (EC 2.2.1.1), encoded by Cbei_4870 or Cbei_4644 or Cbei_4871 or Cbei_0532 or Cbei_2387 or Cbei_4453.
- r5p <-> ru5p-D in the cytoplasm. Ribose-5-phosphate isomerase (EC 5.3.1.6), encoded by Cbei_0761 or Cbei_2367 or Cbei_0407 or Cbei_0548.
Subsystem: Carbon fixation in photosynthetic organisms /// Pentose phosphate pathway

- ametam + ptrc -> 5mta + h + spmd in the cytoplasm. Spermidine synthase (EC 2.5.1.16), encoded by Cbei_4410.
Subsystem: Arginine and proline metabolism /// Cysteine and methionine metabolism /// Glutathione metabolism /// Cysteine and methionine metabolism

- 5mta + h + sprm -> ametam + spmd in the cytoplasm. Spermine synthase (EC 2.5.1.16, 2.5.1.22), encoded by Cbei_4410.
Subsystem: beta-Alanine metabolism

- h + pyr + thmpp -> co2 + hethmpp in the cytoplasm. TDPAT, encoded by Cbei_2730 or Cbei_2868 or Cbei_0212 or Cbei_2647.
Subsystem: Butanoate metabolism /// Valine, leucine and isoleucine biosynthesis

- dtdpglu -> dtdp4d6dg + h2o in the cytoplasm. DTDPglucose 4,6-dehydratase (EC 4.2.1.46), encoded by Cbei_2578 or Cbei_4754.
Subsystem: Biosynthesis of vancomycin group antibiotics /// Polyketide sugar unit biosynthesis /// Streptomycin biosynthesis

- thr-L <-> 2obut + nh4 in the cytoplasm. L-threonine deaminase (EC 4.3.1.19), encoded by Cbei_1562.
Subsystem: Glycine, serine and threonine metabolism /// Valine, leucine and isoleucine biosynthesis

- dump + mlthf -> dhf + dtmp in the cytoplasm. Thymidylate synthase (EC 2.1.1.45), encoded by Cbei_4952.
Subsystem: One carbon pool by folate /// Pyrimidine metabolism

- g3p <-> dhap in the cytoplasm. Triose-phosphate isomerase (EC 5.3.1.1), encoded by Cbei_0599.
Subsystem: Fructose and mannose metabolism /// Glycolysis / Gluconeogenesis /// Inositol phosphate metabolism

- 3hmrsACP + u3hga -> ACP + h + u23ga in the cytoplasm. UDP-3-O-(3-hydroxymyristoyl)glucosamine acyltransferase (EC 2.3.1.191), encoded by Cbei_4709.
Subsystem: Lipopolysaccharide biosynthesis

- 26dap-M + atp + uamag -> adp + h + pi + ugmd in the cytoplasm. UDP-N-acetylmuramoyl-L-alanyl-D-glutamyl-meso-2,6-diaminopimelate synthetase (EC 6.3.2.13), encoded by Cbei_1308 or Cbei_1580.
- alaala + atp + ugmd -> adp + h + pi + ugmda in the cytoplasm. UDP-N-acetylmuramoyl-L-alanyl-D-glutamyl-meso-2,6-diaminopimeloyl-D-alanyl-D-alanine synthetase (EC 6.3.2.15), encoded by Cbei_1581.
Subsystem: Lysine biosynthesis /// Peptidoglycan biosynthesis

- h2o + 2 nad + udpg <-> 3 h + 2 nadh + udpglcur in the cytoplasm. UDPglucose 6-dehydrogenase (EC 1.1.1.22), encoded by Cbei_4880 or Cbei_4738 or Cbei_4708.
Subsystem: Ascorbate and aldarate metabolism /// Pentose and glucuronate interconversions /// Starch and sucrose metabolism

- gal1p + udpg <-> g1p + udpgal in the cytoplasm. UDPglucose--hexose-1-phosphate uridylyltransferase (EC 2.7.7.12), encoded by Cbei_4421.
Subsystem: Galactose metabolism /// Amino sugar and nucleotide sugar metabolism

- akg + val-L <-> 3mob + glu-L in the cytoplasm. Valine transaminase (EC 2.6.1.42), encoded by Cbei_1043 or Cbei_4313.
Subsystem: Pantothenate and CoA biosynthesis /// Valine, leucine and isoleucine biosynthesis /// Valine, leucine and isoleucine degradation